Cardiolipin Biosynthesis CL(a-13:0/i-14:0/a-25:0/i-22:0) (SMP0046004, PW046910)

Organism: Homo sapiens
Category: Disease

Reactions:
1. NADH + Dihydroxyacetone phosphate + Hydrogen Ion => NAD + Glycerol 3-phosphate; catalysed by Glycerol-3-phosphate dehydrogenase [NAD(+)], cytoplasmic (GPD1)
2. Anteisotridecanoyl-CoA + Glycerol 3-phosphate => Coenzyme A + LPA(a-13:0/0:0); catalysed by Glycerol-3-phosphate acyltransferase 1, mitochondrial (GPAM)
3. LPA(a-13:0/0:0) + Isotetradecanoyl-CoA => Coenzyme A + PA(a-13:0/i-14:0); catalysed by 1-acyl-sn-glycerol-3-phosphate acyltransferase epsilon (AGPAT5)
4. Cytidine triphosphate + PA(a-13:0/i-14:0) => CDP-DG(a-13:0/i-14:0) + Pyrophosphate; catalysed by Phosphatidate cytidylyltransferase 2 (CDS2); EC 2.7.7.41
5. CDP-DG(a-13:0/i-14:0) + Glycerol 3-phosphate => Cytidine monophosphate + PGP(a-13:0/i-14:0); catalysed by CDP-diacylglycerol--glycerol-3-phosphate 3-phosphatidyltransferase, mitochondrial (PGS1); EC 2.7.8.5
6. Water + PGP(a-13:0/i-14:0) => PG(a-13:0/i-14:0) + Phosphate; catalysed by Phosphatidylglycerophosphatase and protein-tyrosine phosphatase 1 (PTPMT1)
7. PG(a-13:0/i-14:0) + CDP-DG(a-25:0/i-22:0) => Cytidine monophosphate + CL(a-13:0/i-14:0/a-25:0/i-22:0); catalysed by Cardiolipin synthase (CRLS1)

Linked pathways:
Glycolysis via Dihydroxyacetone phosphate

Proteins:
Phosphatidate cytidylyltransferase 2 (CDS2, O95674); Cardiolipin synthase (CRLS1, Q9UJA2); CDP-diacylglycerol--glycerol-3-phosphate 3-phosphatidyltransferase, mitochondrial (PGS1, Q32NB8); Glycerol-3-phosphate acyltransferase 1, mitochondrial (GPAM, Q9HCL2); Glycerol-3-phosphate dehydrogenase [NAD(+)], cytoplasmic (GPD1, P21695); Phosphatidylglycerophosphatase and protein-tyrosine phosphatase 1 (PTPMT1, Q8WUK0); 1-acyl-sn-glycerol-3-phosphate acyltransferase epsilon (AGPAT5, Q9NUQ2)

Metabolites:
Anteisotridecanoyl-CoA; CDP-DG(a-13:0/i-14:0); CDP-DG(a-25:0/i-22:0); CL(a-13:0/i-14:0/a-25:0/i-22:0); Coenzyme A; Cytidine monophosphate; Cytidine triphosphate; Dihydroxyacetone phosphate; Glycerol 3-phosphate; Hydrogen Ion; Isotetradecanoyl-CoA; LPA(a-13:0/0:0); NAD; NADH; PA(a-13:0/i-14:0); PG(a-13:0/i-14:0); PGP(a-13:0/i-14:0); Phosphate; Pyrophosphate; Water

Description:
Cardiolipin (CL) is an important component of the inner mitochondrial membrane where it constitutes about 20% of the total lipid composition. It is essential for the optimal function of numerous enzymes that are involved in mitochondrial energy metabolism. (Wikipedia) Cardiolipin biosynthesis occurs mainly in the mitochondria, but there also exists an alternative synthesis route for CDP-diacylglycerol that takes place in the endoplasmic reticulum. This second route may supplement this pathway. All membrane-localized enzymes are coloured dark green in the image. First, dihydroxyacetone phosphate (or glycerone phosphate) from glycolysis is used by the cytosolic enzyme glycerol-3-phosphate dehydrogenase [NAD(+)] to synthesize sn-glycerol 3-phosphate. Second, the mitochondrial outer membrane enzyme glycerol-3-phosphate acyltransferase esterifies an acyl-group to the sn-1 position of sn-glycerol 3-phosphate to form 1-acyl-sn-glycerol 3-phosphate (lysophosphatidic acid or LPA). Third, the enzyme 1-acyl-sn-glycerol-3-phosphate acyltransferase converts LPA into phosphatidic acid (PA or 1,2-diacyl-sn-glycerol 3-phosphate) by esterifying an acyl-group to the sn-2 position of the glycerol backbone. PA is then transferred to the inner mitochondrial membrane to continue cardiolipin synthesis. Fourth, magnesium-dependent phosphatidate cytidylyltransferase catalyzes the conversion of PA into CDP-diacylglycerol. Fifth, CDP-diacylglycerol--glycerol-3-phosphate 3-phosphatidyltransferase synthesizes phosphatidylglycerophosphate (PGP). Sixth, phosphatidylglycerophosphatase and protein-tyrosine phosphatase dephosphorylates PGP to form phosphatidylglycerol (PG). Last, cardiolipin synthase catalyzes the synthesis of cardiolipin by transferring a phosphatidyl group from a second CDP-diacylglycerol to PG. It requires a divalent metal cation cofactor. Newly synthesized cardiolipins undergo remodeling, a process carried out by the enzyme tafazzin. A mutated tafazzin gene disrupts this post-synthetic remodeling and causes Barth syndrome (BTHS), an X-linked human disease (PMID: 16973164). BTHS patients seem to lack acyl specificity and consequently, many potential cardiolipin species can exist (PMID: 16226238).

References:
PMID 16678169, PMID 21173190, PMID 22409430, PMID 18238778, PMID 16460752, PMID 24549054, PMID 7772607, PMID 14702039, PMID 17974005